AGORA2 Staphylococcus aureus subsp aureus CM05: Methionine and cysteine metabolism
Organism: Staphylococcus aureus subsp aureus CM05
19 reactions and 20 genes.

reaction | equation | compartment | EC | gene rule | PMID
5MTHCYST: Methyltransferase | 5 Methyltetrahydropteroyltri L glutamate + S-Adenosyl-L-homocysteine + H+ ⇌ S-Adenosyl-L-methionine + Tetrahydropteroyltri L glutamate | cytosol | 2.1.1.- | HMPREF1384_RS16310 | -
AHCYSNS_r: S-adenosylhomocysteine nucleosidase reversible | S-Adenosyl-L-homocysteine + H2O ⇌ Adenine + S-Ribosyl-L-homocysteine | cytosol | 3.2.2.9 | HMPREF1384_RS07760 and HMPREF1384_RS07760 | -
RHCCE: S-ribosylhomocysteine cleavage enzyme | S-Ribosyl-L-homocysteine → 4,5-dihydroxy-2,3-pentanedione + L-homocysteine | cytosol | 4.4.1.21 | HMPREF1384_RS11745 | -
CYSTS: Cystathionine Beta-Synthase | L-homocysteine + L-serine → L-cystathionine + H2O | cytosol | 4.2.1.22 | 1134842.3.1896_8.peg or 1134842.3.561_5.peg | -
CYSTGL: Cystathionine G-Lyase | L-cystathionine + H2O → 2-Oxobutanoate + L-cysteine + Ammonium | cytosol | 4.4.1.1 | HMPREF1384_RS13705 | -
SHSL4r: O-succinylhomoserine lyase (elimination), reversible | H2O + O-Succinyl-L-homoserine ⇌ 2-Oxobutanoate + H+ + Ammonium + Succinate | cytosol | 4.2.99.9 | HMPREF1384_RS16295 | -
SHSL1r: O-succinylhomoserine lyase reversible | L-cysteine + O-Succinyl-L-homoserine ⇌ L-cystathionine + H+ + Succinate | cytosol | 4.2.99.9 | HMPREF1384_RS16295 | -
CYSTL: cystathionine b-lyase | L-cystathionine + H2O → L-homocysteine + Ammonium + Pyruvate | cytosol | 4.4.1.8 | HMPREF1384_RS16300 | -
METS: Methionine Synthase | 5-Methyltetrahydrofolate + L-homocysteine → H+ + L-methionine + 5,6,7,8-Tetrahydrofolate | cytosol | 2.1.1.13 | - | -
METAT: Methionine Adenosyltransferase | ATP + H2O + L-methionine → S-Adenosyl-L-methionine + phosphate + Diphosphate | cytosol | 2.5.1.6 | HMPREF1384_RS16000 | -
METSOXR1r: L-methionine-S-oxide reductase, reversible | L-Methionine Sulfoxide + Reduced thioredoxin ⇌ H2O + L-methionine + Oxidized thioredoxin | cytosol | 1.8.4.13, 1.8.4.14 | HMPREF1384_RS09000 or HMPREF1384_RS12870 | -
CYSS3r: cysteine synthase (Thiosulfate) | O-Acetyl-L-serine + Reduced thioredoxin + thiosulfate(2-) ⇌ Acetate + L-cysteine + H+ + Sulfite + Oxidized thioredoxin | cytosol | 2.5.1.47 | HMPREF1384_RS16105 or HMPREF1384_RS07060 | -
CYSDS: Cysteine Desulfhydrase | L-cysteine + H2O → Hydrogen sulfide + Ammonium + Pyruvate | cytosol | 4.4.1.1 | HMPREF1384_RS13705 or HMPREF1384_RS16300 | -
CYSS: cysteine synthase | O-Acetyl-L-serine + Hydrogen sulfide → Acetate + L-cysteine + H+ | cytosol | 2.5.1.47 | 1134842.3.1896_8.peg or 1134842.3.561_5.peg | -
METB1: O-Acetyl-L-homoserine succinate-lyase (adding cysteine) | O-Acetyl-L-homoserine + L-cysteine → Acetate + L-cystathionine + H+ | cytosol | 2.5.1.48 | 1134842.3.2430.peg | -
MTHPTGHM: 5 methyltetrahydropteroyltriglutamate homocysteine S methyltransferase | 5 Methyltetrahydropteroyltri L glutamate + L-homocysteine → L-methionine + Tetrahydropteroyltri L glutamate | cytosol | 2.1.1.14 | 1134842.3.2433_18.peg | -
HSERTA: homoserine O-trans-acetylase | Acetyl-CoA + L-homoserine ⇌ O-Acetyl-L-homoserine + CoA | cytosol | 2.3.1.31 | 1134842.3.888.peg | -
SERATi: Serine acetyltransferase (EC 2.3.1.30) | Acetyl-CoA + L-serine → O-Acetyl-L-serine + CoA | cytosol | 2.3.1.30 | 1134842.3.1762_3.peg or 1134842.3.2215_1.peg | -
r0060: L-Serine Ammonia-Lyase Ec:4.3.1.17 | L-serine → Ammonium + Pyruvate | cytosol | 4.3.1.17 | HMPREF1384_RS15555 and HMPREF1384_RS15550 | -

Genes: HMPREF1384_RS16310, HMPREF1384_RS07760, HMPREF1384_RS13705, HMPREF1384_RS16300, 1134842.3.1896_8.peg, 1134842.3.561_5.peg, HMPREF1384_RS16105, HMPREF1384_RS07060, 1134842.3.888.peg, HMPREF1384_RS16000, 1134842.3.2430.peg, HMPREF1384_RS09000, HMPREF1384_RS12870, 1134842.3.2433_18.peg, HMPREF1384_RS11745, 1134842.3.1762_3.peg, 1134842.3.2215_1.peg, HMPREF1384_RS16295, HMPREF1384_RS15555, HMPREF1384_RS15550